One subsystem of KBase model GCF_000299355.1, a genome-scale metabolic model of Gottschalkia acidurici 9a: 16 reactions and 17 genes.
The model file names no subsystems; reactions are grouped by the subsystem or pathway that their identifiers have in BiGG, VMH, KEGG or MetaCyc, so a group may be only a fragment of its pathway.

1. ATP:L-aspartate 4-phosphotransferase, EC 2.7.2.4
   ATP + L-Aspartate <=> ADP + 4-Phospho-L-aspartate  (cytosol)
   Genes: CURI_RS00325 and CURI_RS05975

2. L-Aspartate-4-semialdehyde:NADP+ oxidoreductase (phosphorylating), EC 1.2.1.11
   NADPH + H+ + 4-Phospho-L-aspartate => NADP + Phosphate + L-Aspartate4-semialdehyde  (cytosol)
   Genes: CURI_RS05970

3. L-Homoserine:NAD+ oxidoreductase, EC 1.1.1.3
   NAD + L-Homoserine <=> NADH + H+ + L-Aspartate4-semialdehyde  (cytosol)
   Genes: CURI_RS00330

4. L-Homoserine:NADP+ oxidoreductase, EC 1.1.1.3
   NADP + L-Homoserine <=> NADPH + H+ + L-Aspartate4-semialdehyde  (cytosol)
   Genes: CURI_RS00330

5. ATP:L-homoserine O-phosphotransferase, EC 2.7.1.39
   ATP + L-Homoserine <=> ADP + H+ + O-Phospho-L-homoserine  (cytosol)
   Genes: CURI_RS00340

6. O-phospho-L-homoserine phosphate-lyase (adding water;L-threonine-forming), EC 4.2.3.1, 4.2.99.2
   H2O + O-Phospho-L-homoserine => Phosphate + L-Threonine  (cytosol)
   Genes: CURI_RS00335

7. L-threonine ammonia-lyase (2-oxobutanoate-forming), EC 4.3.1.19
   L-Threonine => NH3 + 2-Oxobutyrate  (cytosol)
   Genes: CURI_RS12115

8. ATP:(R)-glycerate 3-phosphotransferase, EC 2.7.1.31
   ATP + Glycerate => ADP + H+ + 3-Phosphoglycerate  (cytosol)

9. 3-Phospho-D-glycerate:NAD+ 2-oxidoreductase, EC 1.1.1.95
   NAD + 3-Phosphoglycerate <=> NADH + H+ + 3-Phosphonooxypyruvate  (cytosol)
   Genes: CURI_RS02785

10. L-serine ammonia-lyase, EC 4.2.1.13, 4.3.1.17, 4.3.1.19
   L-Serine <=> NH3 + Pyruvate  (cytosol)
   Genes: CURI_RS08850

11. L-Serine:pyruvate aminotransferase, EC 2.6.1.51
   Pyruvate + L-Serine <=> L-Alanine + Hydroxypyruvate  (cytosol)
   Genes: CURI_RS12100

12. dihydrolipoylprotein:NAD+ oxidoreductase, EC 1.8.1.4
   NAD + Dihydrolipolprotein <=> NADH + H+ + Lipoylprotein  (cytosol)
   Genes: CURI_RS00365 or (CURI_RS00375 and CURI_RS00365 and CURI_RS00370)

13. glycine:lipoylprotein oxidoreductase (decarboxylating and acceptor-aminomethylating), EC 1.4.4.2
   Glycine + H+ + Lipoylprotein => CO2 + S-Aminomethyldihydrolipoylprotein  (cytosol)
   Genes: CURI_RS00375 or CURI_RS00370

14. S-aminomethyldihydrolipoylprotein:(6S)-tetrahydrofolate aminomethyltransferase (ammonia-forming), EC 2.1.2.10
   Tetrahydrofolate + S-Aminomethyldihydrolipoylprotein => NH3 + 5-10-Methylenetetrahydrofolate + Dihydrolipolprotein  (cytosol)
   Genes: CURI_RS00365 and CURI_RS00360

15. 5,10-Methylenetetrahydrofolate:glycine hydroxymethyltransferase, EC 2.1.2.1
   H2O + Glycine + 5-10-Methylenetetrahydrofolate <=> L-Serine + Tetrahydrofolate  (cytosol)
   Genes: CURI_RS08630

16. L-serine hydro-lyase [adding 1-C-(indol-3-yl)glycerol 3-phosphate; L-tryptophan and glyceraldehyde-3-phosphate-forming], EC 4.2.1.20
   L-Serine + Indoleglycerol phosphate => H2O + L-Tryptophan + Glyceraldehyde3-phosphate  (cytosol)
   Genes: CURI_RS03425 and CURI_RS03430

Subsystem: Glycine, serine and threonine metabolism